Nucleotide interconversion in Helicobacter pylori GAM265BSii
Subsystem of AGORA2 Helicobacter pylori GAM265BSii, a genome-scale metabolic model of Helicobacter pylori GAM265BSii, version 2.01. It holds 57 reactions and 27 genes.
Reactions are grouped by the subsystem they have in other AGORA2 strains.

- 2,3-cyclic UMP(1-) + Water -> 3-UMP(2-) + proton in the cytoplasm. 2,3-Cyclic UMP 3-nucleotidohydrolase (EC 3.1.4.16), encoded by HMPREF1421_RS03720.
- 2,3-Cyclic CMP + Water -> 3-cmp + proton in the cytoplasm. 2,3-Cyclic CMP 3-nucleotidohydrolase (EC 3.1.4.16), encoded by HMPREF1421_RS03720.
- 2,3-Cyclic AMP + Water -> 3-AMP(2-) + proton in the cytoplasm. 2,3-Cyclic AMP 3-nucleotidohydrolase (EC 3.1.4.16), encoded by HMPREF1421_RS03720.
- 2,3-Cyclic GMP + Water -> 3-GMP + proton in the cytoplasm. 2,3-Cyclic GMP 3-nucleotidohydrolase (EC 3.1.4.16), encoded by HMPREF1421_RS03720.
- AMP + ATP <-> 2 ADP in the cytoplasm. Adenylate Kinase (EC 2.7.4.3), encoded by 1159049.3.1617_17.peg.
- AMP + triphosphate(5-) <-> ADP + Diphosphate in the cytoplasm. adenylate kinase (Inorganic triphosphate) (EC 2.7.4.3), encoded by HMPREF1421_RS07740 or WP_001958372.1.
- AMP + GTP <-> ADP + GDP in the cytoplasm. Adentylate Kinase (GTP) (EC 2.7.4.10, 2.7.4.4), encoded by 1159049.3.1617_17.peg.
- Water + adenosine 3,5-bismonophosphate(4-) -> AMP + hydrogenphosphate in the cytoplasm. 3, 5-Bisphosphate Nucleotidase (EC 3.1.3.7, 3.1.3.97), no gene assigned.
- ATP + CMP <-> ADP + CDP in the cytoplasm. Cytidylate Kinase (CMP) (EC 2.7.4.14, 2.7.4.25), no gene assigned.
- AMP + CTP <-> ADP + CDP in the cytoplasm. adenylate kinase (CTP), encoded by 1159049.3.1617_17.peg.
- ATP + CDP <-> ADP + CTP in the cytoplasm. Nucleoside-Diphosphate Kinase (ATP:CDP) (EC 2.7.4.6), encoded by HMPREF1421_RS09765 or WP_000813752.1.
- CTP + Water + proton -> Ammonium + UTP in the cytoplasm. dCTP deaminase (EC 3.5.4.13), encoded by HMPREF1421_RS03475 or WP_000523105.1.
- ATP + Ammonium + UTP -> ADP + CTP + 2 proton + hydrogenphosphate in the cytoplasm. CTP Synthase (NH3) (EC 6.3.4.2), encoded by HMPREF1421_RS06795.
- ATP + UDP <-> ADP + UTP in the cytoplasm. Nucleoside-Diphosphate Kinase (ATP:UDP) (EC 2.7.4.6), encoded by 1159049.3.631_16.peg.
- AMP + UTP <-> ADP + UDP in the cytoplasm. Uridine triphosphate:AMP phosphotransferase (EC 2.7.4.10), encoded by 1159049.3.1617_17.peg.
- CDP + Reduced thioredoxin -> dCDP + Water + Oxidized thioredoxin in the cytoplasm. Ribonucleoside-Diphosphate Reductase (CDP) (EC 1.17.4.1), encoded by HMPREF1421_RS03435 or HMPREF1421_RS07510.
- AMP + dCTP <-> ADP + dCDP in the cytoplasm. adenylate kinase (dCTP), encoded by 1159049.3.1617_17.peg.
- ATP + dCDP <-> ADP + dCTP in the cytoplasm. Nucleoside-Diphosphate Kinase (ATP:dCDP) (EC 2.7.4.6), encoded by HMPREF1421_RS09765 or WP_000813752.1.
- dCTP + Water + proton -> dUTP + Ammonium in the cytoplasm. dCTP deaminase (EC 3.5.4.13), encoded by HMPREF1421_RS03475 or WP_000523105.1.
- AMP + dUTP <-> ADP + dUDP in the cytoplasm. adenylate kinase (dUTP), encoded by 1159049.3.1617_17.peg.
- ATP + dUDP <-> ADP + dUTP in the cytoplasm. Nucleoside-Diphosphate Kinase (ATP:dUDP) (EC 2.7.4.6), encoded by HMPREF1421_RS09765 or WP_000813752.1.
- ATP + dUMP <-> ADP + dUDP in the cytoplasm. ATP:dUMP Phosphotransferase (EC 3.2.1.18), encoded by HMPREF1421_RS04920 or WP_001058030.1 or WP_001958785.1.
- ATP + dGMP <-> ADP + dGDP in the cytoplasm. Deoxyguanylate Kinase (dGMP:ATP) (EC 2.7.4.12, 2.7.4.13, 2.7.4.8), encoded by HMPREF1421_RS04920 or WP_001058030.1 or WP_001058030.1 or HMPREF1421_RS04920.
- AMP + dGTP <-> ADP + dGDP in the cytoplasm. adenylate kinase (dGTP), encoded by 1159049.3.1617_17.peg.
- ATP + dGDP <-> ADP + dGTP in the cytoplasm. Nucleoside-Diphosphate Kinase (ATP:dGDP) (EC 2.7.4.6), encoded by HMPREF1421_RS09765 or WP_000813752.1.
- Deoxyuridine + hydrogenphosphate <-> 2-Deoxy-D-ribose 1-phosphate + uracil in the cytoplasm. Deoxyuridine Phosphorylase (EC 2.4.2.1, 2.4.2.2, 2.4.2.3, 2.4.2.4), encoded by HMPREF1421_RS10550 or WP_001918107.1.
- ATP + GDP <-> ADP + GTP in the cytoplasm. Nucleoside-Diphosphate Kinase (ATP:GDP) (EC 2.7.4.6), encoded by HMPREF1421_RS09765 or WP_000813752.1.
- ATP + dIDP <-> ADP + dITP(4-) in the cytoplasm. Nucleoside-Diphosphate Kinase (ATP:DIDP) (EC 2.7.4.6), encoded by WP_000813752.1.
- ATP + IDP(3-) <-> ADP + ITP(3-) in the cytoplasm. Nucleoside-Diphosphate Kinase (ATP:IDP) (EC 2.7.4.6), encoded by HMPREF1421_RS09765 or WP_000813752.1.
- ATP + Nucleoside phosphate <-> ADP + Nucleoside diphosphate in the cytoplasm. ATP:nucleoside-phosphate phosphotransferase, encoded by WP_001058030.1 or HMPREF1421_RS04920.
- dAMP(2-) + Water -> 2-deoxyadenosine + hydrogenphosphate in the cytoplasm. 5-Nucleotidase (dAMP) (EC 3.1.3.5, 3.1.3.89), encoded by WP_001957778.1.
- AMP + Water -> Adenosine + hydrogenphosphate in the cytoplasm. 5-Nucleotidase (AMP) (EC 3.1.3.5), encoded by WP_001957778.1.
- Adenosine + ATP -> ADP + AMP + proton in the cytoplasm. Adenosine Kinase (EC 2.7.1.20, 2.7.1.74), encoded by WP_001958072.1 or HMPREF1421_RS05725.
- Adenosine + hydrogenphosphate <-> Adenine + alpha-D-Ribose 1-phosphate in the cytoplasm. Purine-Nucleoside Phosphorylase (Adenosine) (EC 2.4.2.1), encoded by HMPREF1421_RS10550 or WP_001918107.1.
- hydrogenphosphate + xanthosine <-> alpha-D-Ribose 1-phosphate + Xanthine in the cytoplasm. Purine-Nucleoside Phosphorylase (Xanthosine) (EC 2.4.2.-, 2.4.2.1), encoded by HMPREF1421_RS10550 or WP_001918107.1.
- dGMP + Water -> Deoxyguanosine + hydrogenphosphate in the cytoplasm. 5-Nucleotidase (dGMP) (EC 3.1.3.5, 3.1.3.89), encoded by WP_001957778.1.
- Water + Guanosine 3,5-bis(diphosphate) -> GDP + Diphosphate in the cytoplasm. guanosine-3,5-bis(diphosphate) 3-diphosphatase (EC 3.1.7.2), encoded by HMPREF1421_RS05985.
- ADP + Reduced thioredoxin -> dADP + Water + Oxidized thioredoxin in the cytoplasm. Ribonucleoside-Diphosphate Reductase (ADP) (EC 1.17.4.1), encoded by HMPREF1421_RS03435 or HMPREF1421_RS07510.
- AMP + dATP <-> ADP + dADP in the cytoplasm. adenylate kinase (dATP), encoded by 1159049.3.1617_17.peg.
- dATP + GMP <-> dADP + GDP in the cytoplasm. guanylate kinase (GMPdATP) (EC 2.7.4.8), encoded by HMPREF1421_RS04920 or WP_001058030.1.
- ATP + dADP <-> ADP + dATP in the cytoplasm. Nucleoside-Diphosphate Kinase (ATP:dADP) (EC 2.7.4.6), encoded by HMPREF1421_RS09765 or WP_000813752.1.
- ATP + dAMP(2-) <-> ADP + dADP in the cytoplasm. ATP:AMP Phosphotransferase Ec:2.7.4.11, encoded by HMPREF1421_RS07740 or WP_001958372.1.
- GDP + Reduced thioredoxin -> dGDP + Water + Oxidized thioredoxin in the cytoplasm. Ribonucleoside-Diphosphate Reductase (GDP) (EC 1.17.4.1), encoded by HMPREF1421_RS03435 or HMPREF1421_RS07510.
- Reduced thioredoxin + UDP -> dUDP + Water + Oxidized thioredoxin in the cytoplasm. Ribonucleoside-Diphosphate Reductase (UDP) (EC 1.17.4.1), encoded by HMPREF1421_RS03435 or HMPREF1421_RS07510.
- ATP + proton + sulfate -> 5-adenylyl sulfate(2-) + Diphosphate in the cytoplasm. Sulfate Adenylyltransferase (EC 2.7.7.4), encoded by 1159049.3.1217_11.peg.
- dUMP + 5,10-Methylenetetrahydrofolate -> 7,8-Dihydrofolate + dTMP in the cytoplasm. Thymidylate Synthase (EC 2.1.1.45), no gene assigned.
- ATP + dTMP -> ADP + dTDP in the cytoplasm. DTMP Kinase (EC 2.7.4.12, 2.7.4.13, 2.7.4.9), encoded by HMPREF1421_RS10370 or WP_001958785.1.
- AMP + dTTP <-> ADP + dTDP in the cytoplasm. adenylate kinase (dTTP), encoded by 1159049.3.1617_17.peg.
- ATP + dTDP <-> ADP + dTTP in the cytoplasm. Nucleoside-Diphosphate Kinase (ATP:dTDP) (EC 2.7.4.6), encoded by HMPREF1421_RS09765 or WP_000813752.1.
- ATP + UMP <-> ADP + UDP in the cytoplasm. UMP Kinase (EC 2.7.4.14, 2.7.4.22, 2.7.4.4), encoded by WP_001958372.1 or HMPREF1421_RS07740 or WP_001058030.1 or HMPREF1421_RS04920.
- L-aspartate + GTP + IMP -> N6-(1,2-Dicarboxyethyl)-AMP + GDP + 2 proton + hydrogenphosphate in the cytoplasm. Adenylosuccinate Synthase (EC 6.3.4.4), encoded by 1159049.3.223.peg.
- ATP + GMP <-> ADP + GDP in the cytoplasm. Guanylate Kinase (GMP:ATP) (EC 2.7.4.8), encoded by WP_001058030.1 or HMPREF1421_RS04920 or WP_001058030.1 or HMPREF1421_RS04920.
- GMP + 2 proton + Nicotinamide adenine dinucleotide phosphate - reduced -> IMP + Nicotinamide adenine dinucleotide phosphate + Ammonium in the cytoplasm. GMP Reductase (EC 1.7.1.7), encoded by 1159049.3.373.peg.
- Water + IMP + Nicotinamide adenine dinucleotide -> proton + Nicotinamide adenine dinucleotide - reduced + Xanthosine 5-phosphate in the cytoplasm. IMP Dehydrogenase (EC 1.1.1.205), encoded by 1159049.3.1375_19.peg.
- ATP + L-glutamine + Water + Xanthosine 5-phosphate -> AMP + L-glutamate + GMP + 2 proton + Diphosphate in the cytoplasm. GMP Synthase (EC 6.3.5.2), encoded by 1159049.3.1238_17.peg.
- GMP + Water -> Guanosine + hydrogenphosphate in the cytoplasm. 5-Nucleotidase (GMP) (EC 3.1.3.5), encoded by WP_001957778.1.
- Water + Xanthosine 5-phosphate -> hydrogenphosphate + xanthosine in the cytoplasm. 5-Nucleotidase (XMP) (EC 3.1.3.5), encoded by WP_001957778.1.

Genes: HMPREF1421_RS03720, 1159049.3.1617_17.peg, HMPREF1421_RS07740, WP_001958372.1, WP_001958072.1, HMPREF1421_RS05725, 1159049.3.223.peg, HMPREF1421_RS06795, HMPREF1421_RS03475, WP_000523105.1, HMPREF1421_RS04920, WP_001058030.1, HMPREF1421_RS10370, WP_001958785.1, HMPREF1421_RS10550, WP_001918107.1, 1159049.3.373.peg, 1159049.3.1238_17.peg, 1159049.3.1375_19.peg, HMPREF1421_RS09765, WP_000813752.1, 1159049.3.631_16.peg, WP_001957778.1, HMPREF1421_RS05985, HMPREF1421_RS03435, HMPREF1421_RS07510, 1159049.3.1217_11.peg